Pathway: Ubiquinone and other terpenoid-quinone biosynthesis - Hymenobacter sp. NBH84
KEGG pathway hyme00130
Organism: Hymenobacter sp. NBH84
Genes are placed on KEGG's reference pathway by orthology. The organism may not use every step.
Only part of this genome's gene assignments is listed here.
Class: Metabolism > Metabolism of cofactors and vitamins

Reactions
- Phylloquinone => Phylloquinol. Phylloquinone + NADH + H+ <=> Phylloquinol + NAD+ (R03816, EC 1.6.5.2). Catalysed by NAD(P)H dehydrogenase (quinone): wrbA (F1C16_14875).
- Menaquinone => Menaquinol. Menaquinone + H+ + NADH <=> Menaquinol + NAD+ (R02964, EC 1.6.5.2). Catalysed by NAD(P)H dehydrogenase (quinone): wrbA.
